One subsystem of AGORA2 Streptococcus agalactiae CCUG 37738, a genome-scale metabolic model of Streptococcus agalactiae CCUG 37738, version 2.01: 10 reactions.

reaction | equation | compartment | EC | gene rule | PMID
Cobinamide adenyltransferase | ATP + Cobinamide + H+ <=> Adenosyl cobinamide + triphosphate(5-) | cytosol | 2.5.1.17 | - | -
Adenosyl cobinamide kinase | Adenosyl cobinamide + ATP => Adenosyl cobinamide phosphate + ADP + H+ | cytosol | 2.7.1.156 | - | -
Adenosyl cobinamide phosphate guanyltransferase | Adenosyl cobinamide phosphate + GTP + H+ => Adenosine-GDP-cobinamide + Diphosphate | cytosol | 2.7.1.156 | - | -
Adenosylcobalamin 5-phosphate synthase | Adenosine-GDP-cobinamide + N1-(alpha-D-ribosyl)-5,6-dimethylbenzimidazole => Adenosylcobalamin + GMP + H+ | cytosol | 3.1.3.73 | - | -
Oxygen Independent coproporphyrinogen-III oxidase | 2 S-Adenosyl-L-methionine + Coproporphyrinogen III => 2 CO2 + 2 5-Deoxyadenosine + 2 L-methionine + Protoporphyrinogen IX | cytosol | 1.3.99.22 | - | -
protoporphyrinogen oxidase (anaerobic) | 3 Fumarate + Protoporphyrinogen IX => Protoporphyrin + 3 Succinate | cytosol | 1.3.3.4 | - | -
alpha-ribazole 5-phosphate phosphatase | N1-(5-Phospho-alpha-D-ribosyl)-5,6-dimethylbenzimidazole + H2O => phosphate + N1-(alpha-D-ribosyl)-5,6-dimethylbenzimidazole | cytosol | 3.1.3.- | - | -
uroporphyrinogen methyltransferase | 2 S-Adenosyl-L-methionine + Uroporphyrinogen III => 2 S-Adenosyl-L-homocysteine + dihydrosirohydrochlorin + H+ | cytosol | 2.1.1.107 | - | -
sirohydrochlorin dehydrogenase (NAD) | dihydrosirohydrochlorin + NAD+ => H+ + NADH + sirohydrochlorin | cytosol | 1.3.1.76, 2.1.1.107 | - | -
sirohydrochlorin ferrochelatase | Fe2+ + sirohydrochlorin => 3 H+ + Siroheme | cytosol | 2.1.1.107, 1.3.1.76, 4.99.1.4 | - | -

Subsystem: Vitamin B12 metabolism